Cardiolipin Biosynthesis CL(14:1(9Z)/15:0/18:1(9Z)/20:4(5Z,8Z,11Z,14Z)) (SMP0097160, PW098183)

Organism: Drosophila melanogaster
Category: Metabolite Pathway / Metabolic

Reactions
1. NADH + Dihydroxyacetone phosphate + Hydrogen Ion => NAD + Glycerol 3-phosphate; enzyme: Glycerol-3-phosphate dehydrogenase [NAD(+)], cytoplasmic (Gpdh)
2. Myristoleoyl-CoA + Glycerol 3-phosphate => Coenzyme A + LPA(14:1(9Z)/0:0); enzyme: BcDNA.GH07066 (mino)
3. Pentadecanoyl-CoA + LPA(14:1(9Z)/0:0) => Coenzyme A + PA(14:1(9Z)/15:0); enzyme: 1-acyl-sn-glycerol-3-phosphate acyltransferase (Agpat1)
4. Transport: PA(14:1(9Z)/15:0) [Mitochondrial Outer Membrane] => PA(14:1(9Z)/15:0) [Mitochondrial Inner Membrane]
5. Cytidine triphosphate + PA(14:1(9Z)/15:0) => CDP-DG(14:1(9Z)/15:0) + Pyrophosphate; enzyme: Phosphatidate cytidylyltransferase (CdsA-RA); EC 2.7.7.41
6. CDP-DG(14:1(9Z)/15:0) + Glycerol 3-phosphate => Cytidine monophosphate + PGP(14:1(9Z)/15:0); enzyme: CDP-diacylglycerol--glycerol-3-phosphate 3-phosphatidyltransferase (PL D); EC 2.7.8.5
7. Water + PGP(14:1(9Z)/15:0) => PG(14:1(9Z)/15:0) + Phosphate; enzyme: Phosphatidylglycerophosphatase and protein-tyrosine phosphatase 1 (PTPMT1)
8. CDP-DG(18:1(9Z)/20:4(5Z,8Z,11Z,14Z)) + PG(14:1(9Z)/15:0) => Cytidine monophosphate + CL(14:1(9Z)/15:0/18:1(9Z)/20:4(5Z,8Z,11Z,14Z)); enzyme: Probable cardiolipin synthase (CMP-forming) (CLS)

Linked pathways
Glycolysis via Dihydroxyacetone phosphate

Proteins
Phosphatidate cytidylyltransferase (CdsA-RA, B6IDT4); BcDNA.GH07066 (mino, Q9Y137); 1-acyl-sn-glycerol-3-phosphate acyltransferase (Agpat1, Q9VYJ4); Glycerol-3-phosphate dehydrogenase [NAD(+)], cytoplasmic (Gpdh, Q9VML0); CDP-diacylglycerol--glycerol-3-phosphate 3-phosphatidyltransferase (PL D, Q9VE36); Phosphatidylglycerophosphatase and protein-tyrosine phosphatase 1 (PTPMT1, Q9VCI6); Probable cardiolipin synthase (CMP-forming) (CLS, Q9VBN4)

Metabolites
CDP-DG(14:1(9Z)/15:0); CDP-DG(18:1(9Z)/20:4(5Z,8Z,11Z,14Z)); CL(14:1(9Z)/15:0/18:1(9Z)/20:4(5Z,8Z,11Z,14Z)); Coenzyme A; Cytidine monophosphate; Cytidine triphosphate; Dihydroxyacetone phosphate; Glycerol 3-phosphate; Hydrogen Ion; LPA(14:1(9Z)/0:0); Myristoleoyl-CoA; NAD; NADH; PA(14:1(9Z)/15:0); PG(14:1(9Z)/15:0); PGP(14:1(9Z)/15:0); Pentadecanoyl-CoA; Phosphate; Pyrophosphate; Water

Description
Cardiolipin (CL) is an important component of the inner mitochondrial membrane where it constitutes about 20% of the total lipid composition. It is essential for the optimal function of numerous enzymes that are involved in mitochondrial energy metabolism (Wikipedia). Cardiolipin biosynthesis occurs mainly in the mitochondria, but there also exists an alternative synthesis route for CDP-diacylglycerol that takes place in the endoplasmic reticulum. This second route may supplement this pathway. All membrane-localized enzymes are coloured dark green in the image. First, dihydroxyacetone phosphate (or glycerone phosphate) from glycolysis is used by the cytosolic enzyme glycerol-3-phosphate dehydrogenase [NAD(+)] to synthesize sn-glycerol 3-phosphate. Second, the mitochondrial outer membrane enzyme glycerol-3-phosphate acyltransferase esterifies an acyl-group to the sn-1 position of sn-glycerol 3-phosphate to form 1-acyl-sn-glycerol 3-phosphate (lysophosphatidic acid or LPA). Third, the enzyme 1-acyl-sn-glycerol-3-phosphate acyltransferase converts LPA into phosphatidic acid (PA or 1,2-diacyl-sn-glycerol 3-phosphate) by esterifying an acyl-group to the sn-2 position of the glycerol backbone. PA is then transferred to the inner mitochondrial membrane to continue cardiolipin synthesis. Fourth, magnesium-dependent phosphatidate cytidylyltransferase catalyzes the conversion of PA into CDP-diacylglycerol. Fifth, CDP-diacylglycerol--glycerol-3-phosphate 3-phosphatidyltransferase synthesizes phosphatidylglycerophosphate (PGP). Sixth, phosphatidylglycerophosphatase and protein-tyrosine phosphatase dephosphorylates PGP to form phosphatidylglycerol (PG). Last, cardiolipin synthase catalyzes the synthesis of cardiolipin by transferring a phosphatidyl group from a second CDP-diacylglycerol to PG. It requires a divalent metal cation cofactor.

References
PMID 21676256, PMID 22409430, PMID 21985965, PMID 10731132, PMID 12537568, PMID 12537572